Fatty acid metabolism - Dickeya poaceiphila
KEGG pathway dic01212
Organism: Dickeya poaceiphila (Prokaryotes > Bacteria > Enterobacteria > Dickeya)
The steps and any description are KEGG's general ones. This genome's genes are matched to them by orthology.
Class: Pathway map

[Fatty acid biosynthesis, elongation (module M00083, complete in this genome)]
Step 1: Acetyl-[acyl-carrier protein] + Malonyl-[acyl-carrier protein] => Acetoacetyl-[acp]. Acetyl-[acyl-carrier protein] + Malonyl-[acyl-carrier protein] <=> Acetoacetyl-[acp] + CO2 + Acyl-carrier protein (R04355, EC 2.3.1.179, 2.3.1.41). Catalysed by 3-oxoacyl-[acyl-carrier-protein] synthase I: fabB (Dpoa569_0001132), fabB (Dpoa569_001110); 3-oxoacyl-[acyl-carrier-protein] synthase II: fabF (Dpoa569_0001521), fabF (Dpoa569_001499).
Step 2: Acetoacetyl-[acp] => (3R)-3-Hydroxybutanoyl-[acyl-carrier protein]. (3R)-3-Hydroxybutanoyl-[acyl-carrier protein] + NADP+ <=> Acetoacetyl-[acp] + NADPH + H+ (R04533, EC 1.1.1.100). Catalysed by 3-oxoacyl-[acyl-carrier protein] reductase: fabG (Dpoa569_001497), Dpoa569_001736.
Step 3: (3R)-3-Hydroxybutanoyl-[acyl-carrier protein] => But-2-enoyl-[acyl-carrier protein]. (3R)-3-Hydroxybutanoyl-[acyl-carrier protein] <=> But-2-enoyl-[acyl-carrier protein] + H2O (R04428, EC 4.2.1.59). Catalysed by 3-hydroxyacyl-[acyl-carrier protein] dehydratase / trans-2-decenoyl-[acyl-carrier protein] isomerase: fabA (Dpoa569_0001492), fabA (Dpoa569_001470); 3-hydroxyacyl-[acyl-carrier-protein] dehydratase: fabZ (Dpoa569_0002805), fabZ (Dpoa569_002783).
Step 4: But-2-enoyl-[acyl-carrier protein] => Butyryl-[acp]. Butyryl-[acp] + NAD+ <=> But-2-enoyl-[acyl-carrier protein] + NADH + H+ (R04429, EC 1.3.1.9). Catalysed by enoyl-[acyl-carrier protein] reductase I: fabI (Dpoa569_0001634), fabI (Dpoa569_001612). Alternatively: Butyryl-[acp] + NADP+ <=> But-2-enoyl-[acyl-carrier protein] + NADPH + H+ (R04430, EC 1.3.1.10). Catalysed by enoyl-[acyl-carrier protein] reductase I: fabI.
Step 5: Butyryl-[acp] + Malonyl-[acyl-carrier protein] => 3-Oxohexanoyl-[acp]. Butyryl-[acp] + Malonyl-[acyl-carrier protein] <=> 3-Oxohexanoyl-[acp] + CO2 + Acyl-carrier protein (R04952, EC 2.3.1.179, 2.3.1.41). Catalysed by 3-oxoacyl-[acyl-carrier-protein] synthase I: fabB; 3-oxoacyl-[acyl-carrier-protein] synthase II: fabF.
Step 6: 3-Oxohexanoyl-[acp] => (3R)-3-Hydroxyhexanoyl-[acyl-carrier protein]. (3R)-3-Hydroxyhexanoyl-[acyl-carrier protein] + NADP+ <=> 3-Oxohexanoyl-[acp] + NADPH + H+ (R04953, EC 1.1.1.100). Catalysed by 3-oxoacyl-[acyl-carrier protein] reductase: fabG, Dpoa569_001736.
Step 7: (3R)-3-Hydroxyhexanoyl-[acyl-carrier protein] => trans-Hex-2-enoyl-[acp]. (3R)-3-Hydroxyhexanoyl-[acyl-carrier protein] <=> trans-Hex-2-enoyl-[acp] + H2O (R04954, EC 4.2.1.59). Catalysed by 3-hydroxyacyl-[acyl-carrier protein] dehydratase / trans-2-decenoyl-[acyl-carrier protein] isomerase: fabA; 3-hydroxyacyl-[acyl-carrier-protein] dehydratase: fabZ.
Step 8: trans-Hex-2-enoyl-[acp] => Hexanoyl-[acp]. Hexanoyl-[acp] + NAD+ <=> trans-Hex-2-enoyl-[acp] + NADH + H+ (R04955, EC 1.3.1.9). Catalysed by enoyl-[acyl-carrier protein] reductase I: fabI. Alternatively: Hexanoyl-[acp] + NADP+ <=> trans-Hex-2-enoyl-[acp] + NADPH + H+ (R04956, EC 1.3.1.10). Catalysed by enoyl-[acyl-carrier protein] reductase I: fabI.
Step 9: Hexanoyl-[acp] + Malonyl-[acyl-carrier protein] => 3-Oxooctanoyl-[acp]. Hexanoyl-[acp] + Malonyl-[acyl-carrier protein] <=> 3-Oxooctanoyl-[acp] + CO2 + Acyl-carrier protein (R04957, EC 2.3.1.179, 2.3.1.41). Catalysed by 3-oxoacyl-[acyl-carrier-protein] synthase I: fabB; 3-oxoacyl-[acyl-carrier-protein] synthase II: fabF.
Step 10: 3-Oxooctanoyl-[acp] => (3R)-3-Hydroxyoctanoyl-[acyl-carrier protein]. (3R)-3-Hydroxyoctanoyl-[acyl-carrier protein] + NADP+ <=> 3-Oxooctanoyl-[acp] + NADPH + H+ (R04536, EC 1.1.1.100). Catalysed by 3-oxoacyl-[acyl-carrier protein] reductase: fabG, Dpoa569_001736.
Step 11: (3R)-3-Hydroxyoctanoyl-[acyl-carrier protein] => trans-Oct-2-enoyl-[acp]. (3R)-3-Hydroxyoctanoyl-[acyl-carrier protein] <=> trans-Oct-2-enoyl-[acp] + H2O (R04537, EC 4.2.1.59). Catalysed by 3-hydroxyacyl-[acyl-carrier protein] dehydratase / trans-2-decenoyl-[acyl-carrier protein] isomerase: fabA; 3-hydroxyacyl-[acyl-carrier-protein] dehydratase: fabZ.
Step 12: trans-Oct-2-enoyl-[acp] => Octanoyl-[acp]. Octanoyl-[acp] + NAD+ <=> trans-Oct-2-enoyl-[acp] + NADH + H+ (R04958, EC 1.3.1.9). Catalysed by enoyl-[acyl-carrier protein] reductase I: fabI. Alternatively: Octanoyl-[acp] + NADP+ <=> trans-Oct-2-enoyl-[acp] + NADPH + H+ (R04959, EC 1.3.1.10). Catalysed by enoyl-[acyl-carrier protein] reductase I: fabI.
Step 13: Octanoyl-[acp] + Malonyl-[acyl-carrier protein] => 3-Oxodecanoyl-[acp]. Octanoyl-[acp] + Malonyl-[acyl-carrier protein] <=> 3-Oxodecanoyl-[acp] + CO2 + Acyl-carrier protein (R04960, EC 2.3.1.179, 2.3.1.41). Catalysed by 3-oxoacyl-[acyl-carrier-protein] synthase I: fabB; 3-oxoacyl-[acyl-carrier-protein] synthase II: fabF.
Step 14: 3-Oxodecanoyl-[acp] => (3R)-3-Hydroxydecanoyl-[acyl-carrier protein]. (3R)-3-Hydroxydecanoyl-[acyl-carrier protein] + NADP+ <=> 3-Oxodecanoyl-[acp] + NADPH (R04534, EC 1.1.1.100). Catalysed by 3-oxoacyl-[acyl-carrier protein] reductase: fabG, Dpoa569_001736.
Step 15: (3R)-3-Hydroxydecanoyl-[acyl-carrier protein] => trans-Dec-2-enoyl-[acp]. (3R)-3-Hydroxydecanoyl-[acyl-carrier protein] <=> trans-Dec-2-enoyl-[acp] + H2O (R04535, EC 4.2.1.59). Catalysed by 3-hydroxyacyl-[acyl-carrier protein] dehydratase / trans-2-decenoyl-[acyl-carrier protein] isomerase: fabA; 3-hydroxyacyl-[acyl-carrier-protein] dehydratase: fabZ.
Step 16: trans-Dec-2-enoyl-[acp] => Decanoyl-[acp]. Decanoyl-[acp] + NAD+ <=> trans-Dec-2-enoyl-[acp] + NADH + H+ (R04961, EC 1.3.1.9). Catalysed by enoyl-[acyl-carrier protein] reductase I: fabI. Alternatively: Decanoyl-[acp] + NADP+ <=> trans-Dec-2-enoyl-[acp] + NADPH + H+ (R04962, EC 1.3.1.10). Catalysed by enoyl-[acyl-carrier protein] reductase I: fabI.
Step 17: Decanoyl-[acp] + Malonyl-[acyl-carrier protein] => 3-Oxododecanoyl-[acp]. Decanoyl-[acp] + Malonyl-[acyl-carrier protein] <=> 3-Oxododecanoyl-[acp] + CO2 + Acyl-carrier protein (R04963, EC 2.3.1.179, 2.3.1.41). Catalysed by 3-oxoacyl-[acyl-carrier-protein] synthase I: fabB; 3-oxoacyl-[acyl-carrier-protein] synthase II: fabF.
Step 18: 3-Oxododecanoyl-[acp] => (3R)-3-Hydroxydodecanoyl-[acyl-carrier protein]. (3R)-3-Hydroxydodecanoyl-[acyl-carrier protein] + NADP+ <=> 3-Oxododecanoyl-[acp] + NADPH + H+ (R04964, EC 1.1.1.100). Catalysed by 3-oxoacyl-[acyl-carrier protein] reductase: fabG, Dpoa569_001736.
Step 19: (3R)-3-Hydroxydodecanoyl-[acyl-carrier protein] => trans-Dodec-2-enoyl-[acp]. (3R)-3-Hydroxydodecanoyl-[acyl-carrier protein] <=> trans-Dodec-2-enoyl-[acp] + H2O (R04965, EC 4.2.1.59). Catalysed by 3-hydroxyacyl-[acyl-carrier protein] dehydratase / trans-2-decenoyl-[acyl-carrier protein] isomerase: fabA; 3-hydroxyacyl-[acyl-carrier-protein] dehydratase: fabZ.
Step 20: trans-Dodec-2-enoyl-[acp] => Dodecanoyl-[acyl-carrier protein]. Dodecanoyl-[acyl-carrier protein] + NAD+ <=> trans-Dodec-2-enoyl-[acp] + NADH + H+ (R04724, EC 1.3.1.9). Catalysed by enoyl-[acyl-carrier protein] reductase I: fabI. Alternatively: Dodecanoyl-[acyl-carrier protein] + NADP+ <=> trans-Dodec-2-enoyl-[acp] + NADPH + H+ (R04725, EC 1.3.1.10). Catalysed by enoyl-[acyl-carrier protein] reductase I: fabI.
Step 21: Dodecanoyl-[acyl-carrier protein] + Malonyl-[acyl-carrier protein] => 3-Oxotetradecanoyl-[acp]. Dodecanoyl-[acyl-carrier protein] + Malonyl-[acyl-carrier protein] <=> 3-Oxotetradecanoyl-[acp] + CO2 + Acyl-carrier protein (R04726, EC 2.3.1.179, 2.3.1.41). Catalysed by 3-oxoacyl-[acyl-carrier-protein] synthase I: fabB; 3-oxoacyl-[acyl-carrier-protein] synthase II: fabF.
Step 22: 3-Oxotetradecanoyl-[acp] => (3R)-3-Hydroxytetradecanoyl-[acyl-carrier protein]. (3R)-3-Hydroxytetradecanoyl-[acyl-carrier protein] + NADP+ <=> 3-Oxotetradecanoyl-[acp] + NADPH + H+ (R04566, EC 1.1.1.100). Catalysed by 3-oxoacyl-[acyl-carrier protein] reductase: fabG, Dpoa569_001736.
Step 23: (3R)-3-Hydroxytetradecanoyl-[acyl-carrier protein] => trans-Tetradec-2-enoyl-[acp]. (3R)-3-Hydroxytetradecanoyl-[acyl-carrier protein] <=> trans-Tetradec-2-enoyl-[acp] + H2O (R04568, EC 4.2.1.59). Catalysed by 3-hydroxyacyl-[acyl-carrier protein] dehydratase / trans-2-decenoyl-[acyl-carrier protein] isomerase: fabA; 3-hydroxyacyl-[acyl-carrier-protein] dehydratase: fabZ.
Step 24: trans-Tetradec-2-enoyl-[acp] => Tetradecanoyl-[acp]. Tetradecanoyl-[acp] + NAD+ <=> trans-Tetradec-2-enoyl-[acp] + NADH + H+ (R04966, EC 1.3.1.9). Catalysed by enoyl-[acyl-carrier protein] reductase I: fabI. Alternatively: Tetradecanoyl-[acp] + NADP+ <=> trans-Tetradec-2-enoyl-[acp] + NADPH + H+ (R04967, EC 1.3.1.10). Catalysed by enoyl-[acyl-carrier protein] reductase I: fabI.
Step 25: Tetradecanoyl-[acp] + Malonyl-[acyl-carrier protein] => 3-Oxohexadecanoyl-[acp]. Tetradecanoyl-[acp] + Malonyl-[acyl-carrier protein] <=> 3-Oxohexadecanoyl-[acp] + CO2 + Acyl-carrier protein (R04968, EC 2.3.1.179, 2.3.1.41). Catalysed by 3-oxoacyl-[acyl-carrier-protein] synthase I: fabB; 3-oxoacyl-[acyl-carrier-protein] synthase II: fabF.
Step 26: 3-Oxohexadecanoyl-[acp] => (3R)-3-Hydroxypalmitoyl-[acyl-carrier protein]. (3R)-3-Hydroxypalmitoyl-[acyl-carrier protein] + NADP+ <=> 3-Oxohexadecanoyl-[acp] + NADPH + H+ (R04543, EC 1.1.1.100). Catalysed by 3-oxoacyl-[acyl-carrier protein] reductase: fabG, Dpoa569_001736.
Step 27: (3R)-3-Hydroxypalmitoyl-[acyl-carrier protein] => trans-Hexadec-2-enoyl-[acp]. (3R)-3-Hydroxypalmitoyl-[acyl-carrier protein] <=> trans-Hexadec-2-enoyl-[acp] + H2O (R04544, EC 4.2.1.59). Catalysed by 3-hydroxyacyl-[acyl-carrier protein] dehydratase / trans-2-decenoyl-[acyl-carrier protein] isomerase: fabA; 3-hydroxyacyl-[acyl-carrier-protein] dehydratase: fabZ.
Step 28: trans-Hexadec-2-enoyl-[acp] => Hexadecanoyl-[acp]. Hexadecanoyl-[acp] + NAD+ <=> trans-Hexadec-2-enoyl-[acp] + NADH + H+ (R04969, EC 1.3.1.9). Catalysed by enoyl-[acyl-carrier protein] reductase I: fabI. Alternatively: Hexadecanoyl-[acp] + NADP+ <=> trans-Hexadec-2-enoyl-[acp] + NADPH + H+ (R04970, EC 1.3.1.10). Catalysed by enoyl-[acyl-carrier protein] reductase I: fabI.

[beta-Oxidation (module M00087, complete in this genome)]
Step 1: Palmitoyl-CoA => trans-Hexadec-2-enoyl-CoA. Palmitoyl-CoA + FAD <=> trans-Hexadec-2-enoyl-CoA + FADH2 (R01279, EC 1.3.8.7, 1.3.99.-). Catalysed by acyl-CoA dehydrogenase: Dpoa569_003520, Dpoa569_003811; acyl-CoA dehydrogenase: Dpoa569_002999.
Step 2: trans-Hexadec-2-enoyl-CoA <=> (S)-3-Hydroxyhexadecanoyl-CoA. (S)-3-Hydroxyhexadecanoyl-CoA <=> trans-Hexadec-2-enoyl-CoA + H2O (R04738, EC 4.2.1.17). Catalysed by 3-hydroxyacyl-CoA dehydrogenase / enoyl-CoA hydratase / 3-hydroxybutyryl-CoA epimerase: fadJ (Dpoa569_0001116), fadJ (Dpoa569_001094); 3-hydroxyacyl-CoA dehydrogenase / enoyl-CoA hydratase / 3-hydroxybutyryl-CoA epimerase / enoyl-CoA isomerase: fadB (Dpoa569_0003741), fadB (Dpoa569_003719).
Step 3: (S)-3-Hydroxyhexadecanoyl-CoA <=> 3-Oxopalmitoyl-CoA. (S)-3-Hydroxyhexadecanoyl-CoA + NAD+ <=> 3-Oxopalmitoyl-CoA + NADH + H+ (R04737, EC 1.1.1.35). Catalysed by 3-hydroxyacyl-CoA dehydrogenase / enoyl-CoA hydratase / 3-hydroxybutyryl-CoA epimerase: fadJ; 3-hydroxyacyl-CoA dehydrogenase / enoyl-CoA hydratase / 3-hydroxybutyryl-CoA epimerase / enoyl-CoA isomerase: fadB.
Step 4: 3-Oxopalmitoyl-CoA <=> Tetradecanoyl-CoA + Acetyl-CoA. Tetradecanoyl-CoA + Acetyl-CoA <=> CoA + 3-Oxopalmitoyl-CoA (R03991, EC 2.3.1.16). Catalysed by acetyl-CoA acyltransferase: fadI (Dpoa569_001093), fadA (Dpoa569_003720).
Step 5: Tetradecanoyl-CoA => trans-Tetradec-2-enoyl-CoA. Tetradecanoyl-CoA + FAD <=> trans-Tetradec-2-enoyl-CoA + FADH2 (R03990, EC 1.3.8.7, 1.3.99.-). Catalysed by acyl-CoA dehydrogenase: Dpoa569_003520, Dpoa569_003811; acyl-CoA dehydrogenase: Dpoa569_002999.
Step 6: trans-Tetradec-2-enoyl-CoA <=> (S)-3-Hydroxytetradecanoyl-CoA. (S)-3-Hydroxytetradecanoyl-CoA <=> trans-Tetradec-2-enoyl-CoA + H2O (R04740, EC 4.2.1.17). Catalysed by 3-hydroxyacyl-CoA dehydrogenase / enoyl-CoA hydratase / 3-hydroxybutyryl-CoA epimerase: fadJ; 3-hydroxyacyl-CoA dehydrogenase / enoyl-CoA hydratase / 3-hydroxybutyryl-CoA epimerase / enoyl-CoA isomerase: fadB.
Step 7: (S)-3-Hydroxytetradecanoyl-CoA <=> 3-Oxotetradecanoyl-CoA. (S)-3-Hydroxytetradecanoyl-CoA + NAD+ <=> 3-Oxotetradecanoyl-CoA + NADH (R04739, EC 1.1.1.35). Catalysed by 3-hydroxyacyl-CoA dehydrogenase / enoyl-CoA hydratase / 3-hydroxybutyryl-CoA epimerase: fadJ; 3-hydroxyacyl-CoA dehydrogenase / enoyl-CoA hydratase / 3-hydroxybutyryl-CoA epimerase / enoyl-CoA isomerase: fadB.
Step 8: 3-Oxotetradecanoyl-CoA <=> Lauroyl-CoA + Acetyl-CoA. Lauroyl-CoA + Acetyl-CoA <=> CoA + 3-Oxotetradecanoyl-CoA (R03858, EC 2.3.1.16). Catalysed by acetyl-CoA acyltransferase: fadI, fadA.
Step 9: Lauroyl-CoA => 2-trans-Dodecenoyl-CoA. Lauroyl-CoA + FAD <=> 2-trans-Dodecenoyl-CoA + FADH2 (R03857, EC 1.3.8.7, 1.3.99.-). Catalysed by acyl-CoA dehydrogenase: Dpoa569_003520, Dpoa569_003811; acyl-CoA dehydrogenase: Dpoa569_002999.
Step 10: 2-trans-Dodecenoyl-CoA <=> (S)-3-Hydroxydodecanoyl-CoA. (S)-3-Hydroxydodecanoyl-CoA <=> 2-trans-Dodecenoyl-CoA + H2O (R04170, EC 4.2.1.17). Catalysed by 3-hydroxyacyl-CoA dehydrogenase / enoyl-CoA hydratase / 3-hydroxybutyryl-CoA epimerase: fadJ; 3-hydroxyacyl-CoA dehydrogenase / enoyl-CoA hydratase / 3-hydroxybutyryl-CoA epimerase / enoyl-CoA isomerase: fadB.
Step 11: (S)-3-Hydroxydodecanoyl-CoA <=> 3-Oxododecanoyl-CoA. (S)-3-Hydroxydodecanoyl-CoA + NAD+ <=> 3-Oxododecanoyl-CoA + NADH + H+ (R04741, EC 1.1.1.35). Catalysed by 3-hydroxyacyl-CoA dehydrogenase / enoyl-CoA hydratase / 3-hydroxybutyryl-CoA epimerase: fadJ; 3-hydroxyacyl-CoA dehydrogenase / enoyl-CoA hydratase / 3-hydroxybutyryl-CoA epimerase / enoyl-CoA isomerase: fadB.
Step 12: 3-Oxododecanoyl-CoA <=> Decanoyl-CoA + Acetyl-CoA. Decanoyl-CoA + Acetyl-CoA <=> CoA + 3-Oxododecanoyl-CoA (R04742, EC 2.3.1.16). Catalysed by acetyl-CoA acyltransferase: fadI, fadA.
Step 13: Decanoyl-CoA => trans-Dec-2-enoyl-CoA. Decanoyl-CoA + FAD <=> trans-Dec-2-enoyl-CoA + FADH2 (R04754, EC 1.3.8.7, 1.3.99.-). Catalysed by acyl-CoA dehydrogenase: Dpoa569_003520, Dpoa569_003811; acyl-CoA dehydrogenase: Dpoa569_002999.
Step 14: trans-Dec-2-enoyl-CoA <=> (S)-Hydroxydecanoyl-CoA. (S)-Hydroxydecanoyl-CoA <=> trans-Dec-2-enoyl-CoA + H2O (R04744, EC 4.2.1.17). Catalysed by 3-hydroxyacyl-CoA dehydrogenase / enoyl-CoA hydratase / 3-hydroxybutyryl-CoA epimerase: fadJ; 3-hydroxyacyl-CoA dehydrogenase / enoyl-CoA hydratase / 3-hydroxybutyryl-CoA epimerase / enoyl-CoA isomerase: fadB.
Step 15: (S)-Hydroxydecanoyl-CoA <=> 3-Oxodecanoyl-CoA. Reaction R04743. No gene is listed for this step.
Step 16: 3-Oxodecanoyl-CoA <=> Octanoyl-CoA + Acetyl-CoA. Octanoyl-CoA + Acetyl-CoA <=> CoA + 3-Oxodecanoyl-CoA (R03778, EC 2.3.1.16). Catalysed by acetyl-CoA acyltransferase: fadI, fadA.
Step 17: Octanoyl-CoA => trans-Oct-2-enoyl-CoA. Octanoyl-CoA + FAD <=> trans-Oct-2-enoyl-CoA + FADH2 (R03777, EC 1.3.8.7, 1.3.99.-). Catalysed by acyl-CoA dehydrogenase: Dpoa569_003520, Dpoa569_003811; acyl-CoA dehydrogenase: Dpoa569_002999.
Step 18: trans-Oct-2-enoyl-CoA <=> (S)-3-Hydroxyoctanoyl-CoA. (S)-3-Hydroxyoctanoyl-CoA <=> trans-Oct-2-enoyl-CoA + H2O (R04746, EC 4.2.1.17). Catalysed by 3-hydroxyacyl-CoA dehydrogenase / enoyl-CoA hydratase / 3-hydroxybutyryl-CoA epimerase: fadJ; 3-hydroxyacyl-CoA dehydrogenase / enoyl-CoA hydratase / 3-hydroxybutyryl-CoA epimerase / enoyl-CoA isomerase: fadB.
Step 19: (S)-3-Hydroxyoctanoyl-CoA <=> 3-Oxooctanoyl-CoA. (S)-3-Hydroxyoctanoyl-CoA + NAD+ <=> 3-Oxooctanoyl-CoA + NADH + H+ (R04745, EC 1.1.1.35). Catalysed by 3-hydroxyacyl-CoA dehydrogenase / enoyl-CoA hydratase / 3-hydroxybutyryl-CoA epimerase: fadJ; 3-hydroxyacyl-CoA dehydrogenase / enoyl-CoA hydratase / 3-hydroxybutyryl-CoA epimerase / enoyl-CoA isomerase: fadB.
Step 20: 3-Oxooctanoyl-CoA <=> Hexanoyl-CoA + Acetyl-CoA. Hexanoyl-CoA + Acetyl-CoA <=> CoA + 3-Oxooctanoyl-CoA (R04747, EC 2.3.1.16). Catalysed by acetyl-CoA acyltransferase: fadI, fadA.
Step 21: Hexanoyl-CoA => trans-Hex-2-enoyl-CoA. Hexanoyl-CoA + FAD <=> trans-Hex-2-enoyl-CoA + FADH2 (R04751, EC 1.3.8.7, 1.3.99.-). Catalysed by acyl-CoA dehydrogenase: Dpoa569_003520, Dpoa569_003811; acyl-CoA dehydrogenase: Dpoa569_002999.
Step 22: trans-Hex-2-enoyl-CoA <=> (S)-Hydroxyhexanoyl-CoA. (S)-Hydroxyhexanoyl-CoA <=> trans-Hex-2-enoyl-CoA + H2O (R04749, EC 4.2.1.17). Catalysed by 3-hydroxyacyl-CoA dehydrogenase / enoyl-CoA hydratase / 3-hydroxybutyryl-CoA epimerase: fadJ; 3-hydroxyacyl-CoA dehydrogenase / enoyl-CoA hydratase / 3-hydroxybutyryl-CoA epimerase / enoyl-CoA isomerase: fadB.
Step 23: (S)-Hydroxyhexanoyl-CoA <=> 3-Oxohexanoyl-CoA. (S)-Hydroxyhexanoyl-CoA + NAD+ <=> 3-Oxohexanoyl-CoA + NADH + H+ (R04748, EC 1.1.1.35). Catalysed by 3-hydroxyacyl-CoA dehydrogenase / enoyl-CoA hydratase / 3-hydroxybutyryl-CoA epimerase: fadJ; 3-hydroxyacyl-CoA dehydrogenase / enoyl-CoA hydratase / 3-hydroxybutyryl-CoA epimerase / enoyl-CoA isomerase: fadB.
Step 24: 3-Oxohexanoyl-CoA <=> Butanoyl-CoA + Acetyl-CoA. Acetyl-CoA + Butanoyl-CoA <=> CoA + 3-Oxohexanoyl-CoA (R01177, EC 2.3.1.16). Catalysed by acetyl-CoA acyltransferase: fadI, fadA.
Step 25: Butanoyl-CoA <=> Crotonoyl-CoA. Butanoyl-CoA + FAD <=> FADH2 + Crotonoyl-CoA (R01175, EC 1.3.8.7, 1.3.99.-). Catalysed by acyl-CoA dehydrogenase: Dpoa569_003520, Dpoa569_003811; acyl-CoA dehydrogenase: Dpoa569_002999.
Step 26: Crotonoyl-CoA <=> (S)-3-Hydroxybutanoyl-CoA. (S)-3-Hydroxybutanoyl-CoA <=> Crotonoyl-CoA + H2O (R03026, EC 4.2.1.17). Catalysed by 3-hydroxyacyl-CoA dehydrogenase / enoyl-CoA hydratase / 3-hydroxybutyryl-CoA epimerase: fadJ; 3-hydroxyacyl-CoA dehydrogenase / enoyl-CoA hydratase / 3-hydroxybutyryl-CoA epimerase / enoyl-CoA isomerase: fadB.
Step 27: (S)-3-Hydroxybutanoyl-CoA <=> Acetoacetyl-CoA. (S)-3-Hydroxybutanoyl-CoA + NAD+ <=> Acetoacetyl-CoA + NADH + H+ (R01975, EC 1.1.1.35). Catalysed by 3-hydroxyacyl-CoA dehydrogenase / enoyl-CoA hydratase / 3-hydroxybutyryl-CoA epimerase: fadJ; 3-hydroxyacyl-CoA dehydrogenase / enoyl-CoA hydratase / 3-hydroxybutyryl-CoA epimerase / enoyl-CoA isomerase: fadB.
Step 28: Acetoacetyl-CoA <=> Acetyl-CoA. 2 Acetyl-CoA <=> CoA + Acetoacetyl-CoA (R00238, EC 2.3.1.16). Catalysed by acetyl-CoA acyltransferase: fadI, fadA.

[Fatty acid biosynthesis, initiation (module M00082, complete in this genome)]
Step 1: Acetyl-CoA => Malonyl-CoA. ATP + Acetyl-CoA + HCO3- <=> ADP + Orthophosphate + Malonyl-CoA (R00742, EC 6.4.1.2). Catalysed by acetyl-CoA carboxylase, biotin carboxylase subunit: Dpoa569_002220, accC (Dpoa569_003694); acetyl-CoA carboxylase carboxyl transferase subunit alpha: accA (Dpoa569_002778); acetyl-CoA carboxylase carboxyl transferase subunit beta: accD (Dpoa569_0001140), accD (Dpoa569_001118); acetyl-CoA carboxylase biotin carboxyl carrier protein: Dpoa569_002221, accB (Dpoa569_003693).
Step 2: Malonyl-CoA => Malonyl-[acyl-carrier protein]. Malonyl-CoA + Acyl-carrier protein <=> CoA + Malonyl-[acyl-carrier protein] (R01626, EC 2.3.1.39). Catalysed by [acyl-carrier-protein] S-malonyltransferase: fabD (Dpoa569_0001518), fabD (Dpoa569_001496).
Step 3: From the substrate of step 1: Acetyl-CoA => Acetyl-[acyl-carrier protein]. Reaction R01624. No gene is listed for this step.
Step 4: Acetyl-[acyl-carrier protein] + Malonyl-[acyl-carrier protein] => Acetoacetyl-[acp]. Reaction R04355 (fabB, fabF), as in step 1 of module M00083.
- Alternative to steps 3-4: Acetyl-CoA + Malonyl-[acyl-carrier protein] => Acetoacetyl-[acp]. Acetyl-CoA + Malonyl-[acyl-carrier protein] <=> Acetoacetyl-[acp] + CoA + CO2 (R10707, EC 2.3.1.180). Catalysed by 3-oxoacyl-[acyl-carrier-protein] synthase III: Dpoa569_001495, Dpoa569_003514, Dpoa569_003526.

[Further reactions]
- Hexadecanoic acid => Palmitoyl-CoA. ATP + Hexadecanoic acid + CoA <=> AMP + Palmitoyl-CoA + Diphosphate (R01280, EC 6.2.1.3). Catalysed by long-chain-fatty-acid---CoA ligase: Dpoa569_000590, fadD (Dpoa569_001843), Dpoa569_002272, Dpoa569_002935, Dpoa569_002940.
- Hexadecanoyl-[acp] => 3-Oxostearoyl-[acp]. Hexadecanoyl-[acp] + Malonyl-[acyl-carrier protein] <=> 3-Oxostearoyl-[acp] + Acyl-carrier protein + CO2 (R07762, EC 2.3.1.179, 2.3.1.41). Catalysed by 3-oxoacyl-[acyl-carrier-protein] synthase I: fabB; 3-oxoacyl-[acyl-carrier-protein] synthase II: fabF.
- 3-Oxostearoyl-[acp] => (3R)-3-Hydroxyoctadecanoyl-[acyl-carrier protein]. 3-Oxostearoyl-[acp] + NADPH + H+ <=> (3R)-3-Hydroxyoctadecanoyl-[acyl-carrier protein] + NADP+ (R07763, EC 1.1.1.100). Catalysed by 3-oxoacyl-[acyl-carrier protein] reductase: fabG, Dpoa569_001736.
- (3R)-3-Hydroxyoctadecanoyl-[acyl-carrier protein] => (2E)-Octadecenoyl-[acp]. (3R)-3-Hydroxyoctadecanoyl-[acyl-carrier protein] <=> (2E)-Octadecenoyl-[acp] + H2O (R07764, EC 2.3.1.-, 4.2.1.-). Catalysed by 3-hydroxyacyl-[acyl-carrier-protein] dehydratase: fabZ.
- (2E)-Octadecenoyl-[acp] => Octadecanoyl-[acyl-carrier protein]. (2E)-Octadecenoyl-[acp] + NADH + H+ <=> Octadecanoyl-[acyl-carrier protein] + NAD+ (R07765, EC 1.3.1.9). Catalysed by enoyl-[acyl-carrier protein] reductase I: fabI.

[Modules complete in this genome]
- beta-Oxidation, acyl-CoA synthesis (M00086)
- Fatty acid biosynthesis, initiation (M00082)
- Fatty acid biosynthesis, elongation (M00083)
- beta-Oxidation (M00087)
